# Fructose and mannose metabolism - Allobosea sp. F3-2
KEGG pathway bof00051
Organism: Allobosea sp. F3-2 (Prokaryotes > Bacteria > Alphaproteobacteria > Allobosea)
Projected from a reference pathway through KEGG orthologs, so not all of it need apply to this organism.
Class: Metabolism > Carbohydrate metabolism

[GDP-Man biosynthesis, Fru-6P => GDP-Man (module M01000, complete in this genome)]
(1) D-Fructose 6-phosphate <=> D-Mannose 6-phosphate. D-Mannose 6-phosphate <=> D-Fructose 6-phosphate (R00772, EC 5.3.1.8). Catalysed by mannose-1-phosphate guanylyltransferase / mannose-6-phosphate isomerase: FQV39_15205, FQV39_16415.
(2) D-Mannose 6-phosphate <=> D-Mannose 1-phosphate (R01818, EC 5.4.2.8). Catalysed by phosphomannomutase: FQV39_24690.
(3) D-Mannose 1-phosphate => GDP-mannose. GTP + D-Mannose 1-phosphate <=> Diphosphate + GDP-mannose (R00885, EC 2.7.7.13). Catalysed by mannose-1-phosphate guanylyltransferase / mannose-6-phosphate isomerase: FQV39_15205, FQV39_16415.

[Further reactions]
D-Fructose => D-Fructose 6-phosphate. ATP + D-Fructose <=> ADP + D-Fructose 6-phosphate (R00760, EC 2.7.1.4). Catalysed by fructokinase: FQV39_02845.
D-Fructose 1,6-bisphosphate => D-Fructose 6-phosphate. D-Fructose 1,6-bisphosphate + H2O <=> D-Fructose 6-phosphate + Orthophosphate (R00762, EC 3.1.3.11). Catalysed by fructose 1,6-bisphosphate aldolase/phosphatase: FQV39_06255; fructose-1,6-bisphosphatase II / sedoheptulose-1,7-bisphosphatase: glpX (FQV39_08235).
D-Fructose 1,6-bisphosphate <=> D-Glyceraldehyde 3-phosphate. D-Fructose 1,6-bisphosphate <=> Glycerone phosphate + D-Glyceraldehyde 3-phosphate (R01068, EC 4.1.2.13). Catalysed by fructose 1,6-bisphosphate aldolase/phosphatase: FQV39_06255; fructose-bisphosphate aldolase, class II: FQV39_25820.
D-Glyceraldehyde 3-phosphate <=> Glycerone phosphate (R01015, EC 5.3.1.1). Catalysed by triosephosphate isomerase (TIM): FQV39_03575.
D-Fructose 1-phosphate <=> Glycerone phosphate + D-Glyceraldehyde (R02568, EC 4.1.2.13). Catalysed by fructose 1,6-bisphosphate aldolase/phosphatase: FQV39_06255; fructose-bisphosphate aldolase, class II: FQV39_25820.
D-Mannose => D-Mannose 6-phosphate. Protein N(pi)-phospho-L-histidine + D-Mannose <=> Protein histidine + D-Mannose 6-phosphate (R02630, EC 2.7.1.191). Catalysed by mannose PTS system EIIA component: FQV39_15860.
L-Rhamnofuranose => L-Rhamnono-1,4-lactone. L-Rhamnofuranose + NAD+ <=> L-Rhamnono-1,4-lactone + NADH + H+ (R03942, EC 1.1.1.173). Catalysed by L-rhamnose 1-dehydrogenase: FQV39_05180.
2-Dehydro-3-deoxy-L-rhamnonate => 2,4-Diketo-3-deoxy-L-fuconate. 2-Dehydro-3-deoxy-L-rhamnonate + NAD+ <=> 2,4-Diketo-3-deoxy-L-fuconate + NADH + H+ (R11339, EC 1.1.1.401). Catalysed by 2-dehydro-3-deoxy-L-rhamnonate dehydrogenase (NAD+): FQV39_30970, FQV39_13175, FQV39_14755, FQV39_13575, FQV39_17890, FQV39_19460.
2,4-Diketo-3-deoxy-L-fuconate => (S)-Lactate. 2,4-Diketo-3-deoxy-L-fuconate + H2O <=> (S)-Lactate + Pyruvate (R10691, EC 3.7.1.26). Catalysed by 2,4-didehydro-3-deoxy-L-rhamnonate hydrolase: FQV39_08280.
D-Sorbitol <=> D-Fructose. D-Sorbitol + NAD+ <=> D-Fructose + NADH + H+ (R00875, EC 1.1.1.14). Catalysed by L-iditol 2-dehydrogenase: FQV39_05535.
L-Fuculose 1-phosphate => (S)-Lactaldehyde + Glycerone phosphate. L-Fuculose 1-phosphate <=> Glycerone phosphate + (S)-Lactaldehyde (R02262, EC 4.1.2.17). Catalysed by L-fuculose-phosphate aldolase: FQV39_26780.
D-Allose 6-phosphate <=> D-Allulose 6-phosphate (R09030, EC 5.3.1.6). Catalysed by ribose 5-phosphate isomerase B: rpiB (FQV39_29140), rpiB (FQV39_02605).
L-Fucose => L-Fucono-1,5-lactone. L-Fucose + NAD+ <=> L-Fucono-1,5-lactone + NADH + H+ (R08926, EC 1.1.1.122). Catalysed by D-threo-aldose 1-dehydrogenase: FQV39_15740.
L-Fucono-1,5-lactone => L-Fuconate. L-Fucono-1,5-lactone + H2O <=> L-Fuconate (R10689, EC 3.1.1.120). Catalysed by L-fucono-1,5-lactonase: FQV39_25285.
2-Dehydro-3-deoxy-L-fuconate => 2,4-Diketo-3-deoxy-L-fuconate. 2-Dehydro-3-deoxy-L-fuconate + NAD+ <=> 2,4-Diketo-3-deoxy-L-fuconate + NADH + H+ (R10690, EC 1.1.1.434). Catalysed by 2-dehydro-3-deoxy-L-fuconate 4-dehydrogenase: FQV39_24380.
L-Rhamnose => L-Rhamnono-1,4-lactone. L-Rhamnose + NADP+ <=> L-Rhamnono-1,4-lactone + NADPH + H+ (R10788, EC 1.1.1.377, 1.1.1.378). Catalysed by L-rhamnose 1-dehydrogenase: FQV39_05180.
L-Rhamnose => L-Rhamnono-1,4-lactone. L-Rhamnose + NAD+ <=> L-Rhamnono-1,4-lactone + NADH + H+ (R10995, EC 1.1.1.378). Catalysed by L-rhamnose 1-dehydrogenase: FQV39_05180.
Mannitol <=> D-Fructose. Mannitol + NAD+ <=> D-Fructose + NADH + H+ (R00868, EC 1.1.1.67). Catalysed by mannitol 2-dehydrogenase: FQV39_05575.

[Modules complete in this genome]
GDP-Man biosynthesis, Fru-6P => GDP-Man (M01000)
